Nucleotide interconversion in an organism or community that the file does not name
Subsystem of Ochrobactrum_A_rhizosphaerae_MAG_03_testmultiplegenomes (TheMEMOLab/SalmonMicrobialGenomeAtlas_SMGA), a genome-scale metabolic model of an organism or community that the file does not name. It holds 55 reactions and 31 genes.

- AMP + ATP <=> 2 ADP in the cytosol. Adenylate Kinase (EC 2.7.4.3), no gene assigned.
- AMP + H2O => Adenine + alpha-D-Ribose 5-phosphate in the cytosol. AMP nucleosidase (EC 3.2.2.4), encoded by Ochrobactrum_A_rhizosphaerae_MAG_03__testmultiplegenomes.RAST.CDS.3541.
- Adenine + H2O + H+ => Hypoxanthine + Ammonium in the cytosol. adenine deaminase (EC 3.5.4.2), encoded by Ochrobactrum_A_rhizosphaerae_MAG_03__testmultiplegenomes.RAST.CDS.2532.
- H2O + Hypoxanthine + NAD+ => H+ + NADH + Xanthine in the cytosol. hypoxanthine dehydrogenase (EC 1.17.1.4), encoded by Ochrobactrum_A_rhizosphaerae_MAG_03__testmultiplegenomes.RAST.CDS.1350 or Ochrobactrum_A_rhizosphaerae_MAG_03__testmultiplegenomes.RAST.CDS.1349 or Ochrobactrum_A_rhizosphaerae_MAG_03__testmultiplegenomes.RAST.CDS.1349.
- H2O + adenosine 3,5-bismonophosphate(4-) => AMP + phosphate in the cytosol. 3, 5-Bisphosphate Nucleotidase (EC 3.1.3.7, 3.1.3.97), encoded by Ochrobactrum_A_rhizosphaerae_MAG_03__testmultiplegenomes.RAST.CDS.2616.
- Cytidine + H2O => cytosine + D-ribose in the cytosol. Cytidine hydrolase (EC 3.2.2.3, 3.2.2.8), encoded by Ochrobactrum_A_rhizosphaerae_MAG_03__testmultiplegenomes.RAST.CDS.3495.
- ATP + CMP <=> ADP + CDP in the cytosol. Cytidylate Kinase (CMP) (EC 2.7.4.14, 2.7.4.25), encoded by Ochrobactrum_A_rhizosphaerae_MAG_03__testmultiplegenomes.RAST.CDS.2583.
- ATP + CDP <=> ADP + CTP in the cytosol. Nucleoside-Diphosphate Kinase (ATP:CDP) (EC 2.7.4.6), encoded by Ochrobactrum_A_rhizosphaerae_MAG_03__testmultiplegenomes.RAST.CDS.2356.
- CTP + H2O + H+ => Ammonium + UTP in the cytosol. dCTP deaminase (EC 3.5.4.13), encoded by Ochrobactrum_A_rhizosphaerae_MAG_03__testmultiplegenomes.RAST.CDS.1304.
- ATP + UDP <=> ADP + UTP in the cytosol. Nucleoside-Diphosphate Kinase (ATP:UDP) (EC 2.7.4.6), encoded by Ochrobactrum_A_rhizosphaerae_MAG_03__testmultiplegenomes.RAST.CDS.2356.
- H2O + UTP => H+ + Diphosphate + UMP in the cytosol. Nucleoside triphosphate pyrophosphorylase (utp) (EC 3.6.1.8, 3.6.1.9), encoded by Ochrobactrum_A_rhizosphaerae_MAG_03__testmultiplegenomes.RAST.CDS.45.
- ATP + UMP <=> ADP + UDP in the cytosol. UMP Kinase (EC 2.7.4.14, 2.7.4.22, 2.7.4.4), encoded by Ochrobactrum_A_rhizosphaerae_MAG_03__testmultiplegenomes.RAST.CDS.581.
- CTP + H2O => CMP + H+ + Diphosphate in the cytosol. Nucleoside triphosphate pyrophosphorylase (ctp) (EC 3.6.1.65, 3.6.1.8, 3.6.1.9), encoded by Ochrobactrum_A_rhizosphaerae_MAG_03__testmultiplegenomes.RAST.CDS.45.
- CDP + Reduced thioredoxin => dCDP + H2O + Oxidized thioredoxin in the cytosol. Ribonucleoside-Diphosphate Reductase (CDP) (EC 1.17.4.1), encoded by Ochrobactrum_A_rhizosphaerae_MAG_03__testmultiplegenomes.RAST.CDS.211 and Ochrobactrum_A_rhizosphaerae_MAG_03__testmultiplegenomes.RAST.CDS.210 and Ochrobactrum_A_rhizosphaerae_MAG_03__testmultiplegenomes.RAST.CDS.212.
- ATP + dCMP <=> ADP + dCDP in the cytosol. Cytidylate Kinase (dCMP) (EC 2.7.4.13, 2.7.4.14, 2.7.4.25), encoded by Ochrobactrum_A_rhizosphaerae_MAG_03__testmultiplegenomes.RAST.CDS.2583.
- ATP + dCDP <=> ADP + dCTP in the cytosol. Nucleoside-Diphosphate Kinase (ATP:dCDP) (EC 2.7.4.6), encoded by Ochrobactrum_A_rhizosphaerae_MAG_03__testmultiplegenomes.RAST.CDS.2356.
- dCTP + H2O + H+ => dUTP + Ammonium in the cytosol. dCTP deaminase (EC 3.5.4.13), encoded by Ochrobactrum_A_rhizosphaerae_MAG_03__testmultiplegenomes.RAST.CDS.1304.
- ATP + dUDP <=> ADP + dUTP in the cytosol. Nucleoside-Diphosphate Kinase (ATP:dUDP) (EC 2.7.4.6), encoded by Ochrobactrum_A_rhizosphaerae_MAG_03__testmultiplegenomes.RAST.CDS.2356.
- H2O + Inosine => Hypoxanthine + D-ribose in the cytosol. Inosine hydrolase (EC 3.2.2.1, 3.2.2.2, 3.2.2.8), encoded by Ochrobactrum_A_rhizosphaerae_MAG_03__testmultiplegenomes.RAST.CDS.3495 or Ochrobactrum_A_rhizosphaerae_MAG_03__testmultiplegenomes.RAST.CDS.1933.
- ATP + GDP <=> ADP + GTP in the cytosol. Nucleoside-Diphosphate Kinase (ATP:GDP) (EC 2.7.4.6), encoded by Ochrobactrum_A_rhizosphaerae_MAG_03__testmultiplegenomes.RAST.CDS.2356.
- ATP + dIDP <=> ADP + dITP(4-) in the cytosol. Nucleoside-Diphosphate Kinase (ATP:DIDP) (EC 2.7.4.6), encoded by Ochrobactrum_A_rhizosphaerae_MAG_03__testmultiplegenomes.RAST.CDS.2356.
- dITP(4-) + H2O => 2-deoxyinosine 5-phosphate(2-) + H+ + Diphosphate in the cytosol. Nucleoside Triphosphate Pyrophosphorylase (dITP) (EC 3.6.1.-, 3.6.1.66), encoded by Ochrobactrum_A_rhizosphaerae_MAG_03__testmultiplegenomes.RAST.CDS.105.
- ATP + IDP(3-) <=> ADP + ITP(3-) in the cytosol. Nucleoside-Diphosphate Kinase (ATP:IDP) (EC 2.7.4.6), encoded by Ochrobactrum_A_rhizosphaerae_MAG_03__testmultiplegenomes.RAST.CDS.2356.
- H2O + ITP(3-) => H+ + IMP + Diphosphate in the cytosol. Nucleoside Triphosphate Pyrophosphorylase (ITP) (EC 3.6.1.-, 3.6.1.8, 3.6.1.9), encoded by Ochrobactrum_A_rhizosphaerae_MAG_03__testmultiplegenomes.RAST.CDS.105.
- L-aspartate + GTP + IMP => N6-(1,2-Dicarboxyethyl)-AMP + GDP + 2 H+ + phosphate in the cytosol. Adenylosuccinate Synthase (EC 6.3.4.4), encoded by Ochrobactrum_A_rhizosphaerae_MAG_03__testmultiplegenomes.RAST.CDS.164.
- H2O + IMP + NAD+ => H+ + NADH + Xanthosine 5-phosphate in the cytosol. IMP Dehydrogenase (EC 1.1.1.205), encoded by Ochrobactrum_A_rhizosphaerae_MAG_03__testmultiplegenomes.RAST.CDS.2852.
- ATP + L-glutamine + H2O + Xanthosine 5-phosphate => AMP + L-glutamate + GMP + 2 H+ + Diphosphate in the cytosol. GMP Synthase (EC 6.3.5.2), encoded by Ochrobactrum_A_rhizosphaerae_MAG_03__testmultiplegenomes.RAST.CDS.2846 or Ochrobactrum_A_rhizosphaerae_MAG_03__testmultiplegenomes.RAST.CDS.2846.
- ATP + GMP <=> ADP + GDP in the cytosol. Guanylate Kinase (GMP:ATP) (EC 2.7.4.8), encoded by Ochrobactrum_A_rhizosphaerae_MAG_03__testmultiplegenomes.RAST.CDS.3595.
- dATP + GMP <=> dADP + GDP in the cytosol. guanylate kinase (GMPdATP) (EC 2.7.4.8), encoded by Ochrobactrum_A_rhizosphaerae_MAG_03__testmultiplegenomes.RAST.CDS.3595.
- ATP + dADP <=> ADP + dATP in the cytosol. Nucleoside-Diphosphate Kinase (ATP:dADP) (EC 2.7.4.6), encoded by Ochrobactrum_A_rhizosphaerae_MAG_03__testmultiplegenomes.RAST.CDS.2356.
- GMP + H2O => Guanosine + phosphate in the cytosol. 5-Nucleotidase (GMP) (EC 3.1.3.5), encoded by Ochrobactrum_A_rhizosphaerae_MAG_03__testmultiplegenomes.RAST.CDS.771 or (Ochrobactrum_A_rhizosphaerae_MAG_03__testmultiplegenomes.RAST.CDS.906 or Ochrobactrum_A_rhizosphaerae_MAG_03__testmultiplegenomes.RAST.CDS.1582).
- Guanosine + H2O => Guanine + D-ribose in the cytosol. Guanosine ribohydrolase (EC 3.2.2.1, 3.2.2.8), encoded by Ochrobactrum_A_rhizosphaerae_MAG_03__testmultiplegenomes.RAST.CDS.1933.
- H2O + Xanthosine 5-phosphate => phosphate + xanthosine in the cytosol. 5-Nucleotidase (XMP) (EC 3.1.3.5), encoded by Ochrobactrum_A_rhizosphaerae_MAG_03__testmultiplegenomes.RAST.CDS.771 or (Ochrobactrum_A_rhizosphaerae_MAG_03__testmultiplegenomes.RAST.CDS.906 or Ochrobactrum_A_rhizosphaerae_MAG_03__testmultiplegenomes.RAST.CDS.1582).
- H2O + xanthosine => D-ribose + Xanthine in the cytosol. Xanthosine hydrolase (EC 3.2.2.1), encoded by Ochrobactrum_A_rhizosphaerae_MAG_03__testmultiplegenomes.RAST.CDS.1933.
- dAMP(2-) + H2O => 2-deoxyadenosine + phosphate in the cytosol. 5-Nucleotidase (dAMP) (EC 3.1.3.5, 3.1.3.89), encoded by Ochrobactrum_A_rhizosphaerae_MAG_03__testmultiplegenomes.RAST.CDS.771 or (Ochrobactrum_A_rhizosphaerae_MAG_03__testmultiplegenomes.RAST.CDS.1582 or Ochrobactrum_A_rhizosphaerae_MAG_03__testmultiplegenomes.RAST.CDS.906).
- AMP + H2O => Adenosine + phosphate in the cytosol. 5-Nucleotidase (AMP) (EC 3.1.3.5), encoded by Ochrobactrum_A_rhizosphaerae_MAG_03__testmultiplegenomes.RAST.CDS.771.
- H2O + XTP => H+ + Diphosphate + Xanthosine 5-phosphate in the cytosol. Nucleoside Triphosphate Pyrophosphorylase (XTP) (EC 3.6.1.-, 3.6.1.66), encoded by Ochrobactrum_A_rhizosphaerae_MAG_03__testmultiplegenomes.RAST.CDS.105.
- ATP + H2O => AMP + H+ + Diphosphate in the cytosol. Nucleoside triphosphate pyrophosphorylase (atp) (EC 3.6.1.8, 3.6.1.9), encoded by Ochrobactrum_A_rhizosphaerae_MAG_03__testmultiplegenomes.RAST.CDS.45.
- 3,5-cyclic AMP(1-) + H2O => AMP + H+ in the cytosol. 3, 5-Cyclic-Nucleotide Phosphodiesterase (EC 3.1.4.17, 3.1.4.53), encoded by Ochrobactrum_A_rhizosphaerae_MAG_03__testmultiplegenomes.RAST.CDS.2903.
- H2O + Guanosine 3,5-bis(diphosphate) => GDP + Diphosphate in the cytosol. guanosine-3,5-bis(diphosphate) 3-diphosphatase (EC 3.1.7.2), encoded by Ochrobactrum_A_rhizosphaerae_MAG_03__testmultiplegenomes.RAST.CDS.1950 or Ochrobactrum_A_rhizosphaerae_MAG_03__testmultiplegenomes.RAST.CDS.1443.
- ADP + Reduced thioredoxin => dADP + H2O + Oxidized thioredoxin in the cytosol. Ribonucleoside-Diphosphate Reductase (ADP) (EC 1.17.4.1), encoded by Ochrobactrum_A_rhizosphaerae_MAG_03__testmultiplegenomes.RAST.CDS.210 and Ochrobactrum_A_rhizosphaerae_MAG_03__testmultiplegenomes.RAST.CDS.211 and Ochrobactrum_A_rhizosphaerae_MAG_03__testmultiplegenomes.RAST.CDS.212.
- GDP + Reduced thioredoxin => dGDP + H2O + Oxidized thioredoxin in the cytosol. Ribonucleoside-Diphosphate Reductase (GDP) (EC 1.17.4.1), encoded by (Ochrobactrum_A_rhizosphaerae_MAG_03__testmultiplegenomes.RAST.CDS.212 and Ochrobactrum_A_rhizosphaerae_MAG_03__testmultiplegenomes.RAST.CDS.210 and Ochrobactrum_A_rhizosphaerae_MAG_03__testmultiplegenomes.RAST.CDS.211) or Ochrobactrum_A_rhizosphaerae_MAG_03__testmultiplegenomes.RAST.CDS.3268.
- ATP + dGMP <=> ADP + dGDP in the cytosol. Deoxyguanylate Kinase (dGMP:ATP) (EC 2.7.4.12, 2.7.4.13, 2.7.4.8), encoded by Ochrobactrum_A_rhizosphaerae_MAG_03__testmultiplegenomes.RAST.CDS.3595.
- ATP + dGDP <=> ADP + dGTP in the cytosol. Nucleoside-Diphosphate Kinase (ATP:dGDP) (EC 2.7.4.6), encoded by Ochrobactrum_A_rhizosphaerae_MAG_03__testmultiplegenomes.RAST.CDS.2356.
- dGTP + H2O => dGMP + H+ + Diphosphate in the cytosol. Nucleoside triphosphate pyrophosphorylase (dgtp) (EC 3.6.1.-, 3.6.1.19, 3.6.1.9), encoded by Ochrobactrum_A_rhizosphaerae_MAG_03__testmultiplegenomes.RAST.CDS.45.
- dGMP + H2O => Deoxyguanosine + phosphate in the cytosol. 5-Nucleotidase (dGMP) (EC 3.1.3.5, 3.1.3.89), encoded by (Ochrobactrum_A_rhizosphaerae_MAG_03__testmultiplegenomes.RAST.CDS.906 or Ochrobactrum_A_rhizosphaerae_MAG_03__testmultiplegenomes.RAST.CDS.1582) or Ochrobactrum_A_rhizosphaerae_MAG_03__testmultiplegenomes.RAST.CDS.771.
- Reduced thioredoxin + UDP => dUDP + H2O + Oxidized thioredoxin in the cytosol. Ribonucleoside-Diphosphate Reductase (UDP) (EC 1.17.4.1), encoded by Ochrobactrum_A_rhizosphaerae_MAG_03__testmultiplegenomes.RAST.CDS.210 and Ochrobactrum_A_rhizosphaerae_MAG_03__testmultiplegenomes.RAST.CDS.211 and Ochrobactrum_A_rhizosphaerae_MAG_03__testmultiplegenomes.RAST.CDS.212.
- ATP + dUMP <=> ADP + dUDP in the cytosol. ATP:dUMP Phosphotransferase, encoded by Ochrobactrum_A_rhizosphaerae_MAG_03__testmultiplegenomes.RAST.CDS.240.
- ATP + H+ + sulfate => 5-adenylyl sulfate(2-) + Diphosphate in the cytosol. Sulfate Adenylyltransferase (EC 2.7.7.4), encoded by Ochrobactrum_A_rhizosphaerae_MAG_03__testmultiplegenomes.RAST.CDS.2618 or Ochrobactrum_A_rhizosphaerae_MAG_03__testmultiplegenomes.RAST.CDS.2617.
- 5-adenylyl sulfate(2-) + ATP => ADP + H+ + Phosphoadenosine phosphosulfate in the cytosol. Adenylyl-Sulfate Kinase (EC 2.7.1.25), encoded by Ochrobactrum_A_rhizosphaerae_MAG_03__testmultiplegenomes.RAST.CDS.2617.
- dUMP + 5,10-Methylenetetrahydrofolate => 7,8-Dihydrofolate + dTMP in the cytosol. Thymidylate Synthase (EC 2.1.1.45), encoded by Ochrobactrum_A_rhizosphaerae_MAG_03__testmultiplegenomes.RAST.CDS.2439.
- ATP + dTMP => ADP + dTDP in the cytosol. DTMP Kinase (EC 2.7.4.12, 2.7.4.13, 2.7.4.9), encoded by Ochrobactrum_A_rhizosphaerae_MAG_03__testmultiplegenomes.RAST.CDS.240.
- ATP + dTDP <=> ADP + dTTP in the cytosol. Nucleoside-Diphosphate Kinase (ATP:dTDP) (EC 2.7.4.6), encoded by Ochrobactrum_A_rhizosphaerae_MAG_03__testmultiplegenomes.RAST.CDS.2356.
- dTTP + H2O => dTMP + H+ + Diphosphate in the cytosol. Nucleoside triphosphate pyrophosphorylase (dttp) (EC 3.6.1.19, 3.6.1.9), encoded by Ochrobactrum_A_rhizosphaerae_MAG_03__testmultiplegenomes.RAST.CDS.45.
- H2O + Uridine => D-ribose + uracil in the cytosol. Uridine hydrolase (EC 3.2.2.3), encoded by Ochrobactrum_A_rhizosphaerae_MAG_03__testmultiplegenomes.RAST.CDS.3495.